Cardiolipin Biosynthesis CL(13:0/14:0/i-15:0/a-21:0) (SMP0225762)

Organism: Homo sapiens
Category: Metabolite Pathway / Metabolic

Summary
Cardiolipin (CL) is an important component of the inner mitochondrial membrane where it constitutes about 20% of the total lipid composition. It is essential for the optimal function of numerous enzymes that are involved in mitochondrial energy metabolism (Wikipedia). Cardiolipin biosynthesis occurs mainly in the mitochondria, but there also exists an alternative synthesis route for CDP-diacylglycerol that takes place in the endoplasmic reticulum. This second route may supplement this pathway. All membrane-localized enzymes are coloured dark green in the image. First, dihydroxyacetone phosphate (or glycerone phosphate) from glycolysis is used by the cytosolic enzyme glycerol-3-phosphate dehydrogenase [NAD(+)] to synthesize sn-glycerol 3-phosphate. Second, the mitochondrial outer membrane enzyme glycerol-3-phosphate acyltransferase esterifies an acyl-group to the sn-1 position of sn-glycerol 3-phosphate to form 1-acyl-sn-glycerol 3-phosphate (lysophosphatidic acid or LPA). Third, the enzyme 1-acyl-sn-glycerol-3-phosphate acyltransferase converts LPA into phosphatidic acid (PA or 1,2-diacyl-sn-glycerol 3-phosphate) by esterifying an acyl-group to the sn-2 position of the glycerol backbone. PA is then transferred to the inner mitochondrial membrane to continue cardiolipin synthesis. Fourth, magnesium-dependent phosphatidate cytidylyltransferase catalyzes the conversion of PA into CDP-diacylglycerol. Fifth, CDP-diacylglycerol--glycerol-3-phosphate 3-phosphatidyltransferase synthesizes phosphatidylglycerophosphate (PGP). Sixth, phosphatidylglycerophosphatase and protein-tyrosine phosphatase dephosphorylates PGP to form phosphatidylglycerol (PG). Last, cardiolipin synthase catalyzes the synthesis of cardiolipin by transferring a phosphatidyl group from a second CDP-diacylglycerol to PG. It requires a divalent metal cation cofactor.

Reactions among these elements
1. Dihydroxyacetone phosphate + NADH => Glycerol 3-phosphate + NAD; enzyme: Glycerol-3-phosphate dehydrogenase [NAD(+)], cytoplasmic (GPD1)

Proteins
Glycerol-3-phosphate dehydrogenase [NAD(+)], cytoplasmic (GPD1, P21695); 1-Acyl-sn-glycerol-3-phosphate acyltransferase epsilon (AGPAT5, Q9NUQ2); Phosphatidate cytidylyltransferase 2 (CDS2, O95674); CDP-diacylglycerol--glycerol-3-phosphate 3-phosphatidyltransferase, mitochondrial (PGS1, Q32NB8); Phosphatidylglycerophosphatase and protein-tyrosine phosphatase 1 (PTPMT1, Q8WUK0); Cardiolipin synthase (CRLS1, Q9UJA2); Glycerol-3-phosphate acyltransferase

Genes in the diagram
GPAM

Metabolites
CDP-DG(i-15:0/a-21:0); Coenzyme A; Cytidine monophosphate; Cytidine triphosphate; Dihydroxyacetone phosphate; Glycerol 3-phosphate; Hydrogen Ion; NAD; NADH; PG(16:0/16:0); Phosphate; Pyrophosphate; Tetradecanoyl-CoA ; Tridecanoyl-CoA; Water

References
PMID 16678169, PMID 21173190, PMID 22409430, PMID 18238778, PMID 24549054, PMID 7772607, PMID 14702039, PMID 17974005